Glycine, serine and threonine metabolism in Alkalilimnicola ehrlichei (strain MLHE-1)
Subsystem of Path2Models BMID000000140540, a genome-scale metabolic model of Alkalilimnicola ehrlichei (strain MLHE-1). It holds 31 reactions and 51 genes.
The model assigns no subsystems; reactions are grouped by the KEGG pathway of their KEGG reaction, so a group may be only a fragment of its pathway. Arrows are two-way because the pipeline did not curate directions.

reaction | equation | compartment | EC | gene rule | PMID
MNXR11716_i: Ectoine hydro-lyase | H2O + ectoine zwitterion ⇌ N(4)-acetyl-L-2,4-diaminobutyric acid zwitterion | intracellular | 4.2.1.108 | Mlg_1190 or MetaCyc_GHAX_1221_MONOMER | -
MNXR17043_i: L-2,4-diaminobutyrate acetyltransferase | H(+) + CoA + N(4)-acetyl-L-2,4-diaminobutyric acid zwitterion ⇌ acetyl-CoA(4-) + L-2,4-diazaniumylbutyrate | intracellular | 2.3.1.178 | Mlg_1192 or MetaCyc_GHAX_1223_MONOMER | -
MNXR30981_i: L-2,4-diaminobutyrate:2-oxoglutarate 4-aminotransferase | 2-oxoglutarate + L-2,4-diazaniumylbutyrate ⇌ L-aspartate 4-semialdehyde + L-glutamate | intracellular | 2.6.1.-, 2.6.1.76 | Mlg_1191 or MetaCyc_GHAX_1222_MONOMER | -
MNXR832_i: L-Aspartate-4-semialdehyde:NADP+ oxidoreductase (phosphorylating) | H(+) + 4-phosphonato-L-aspartic acid(2-) + NADPH ⇌ L-aspartate 4-semialdehyde + NADP(+) + phosphate | intracellular | 1.2.1.11 | Mlg_1231 or MetaCyc_GHAX_1263_MONOMER | -
MNXR3044_i: L-Homoserine:NAD+ oxidoreductase | H(+) + NADH(2-) + L-aspartate 4-semialdehyde ⇌ L-homoserine zwitterion + NAD(+) | intracellular | 1.1.1.3 | Mlg_1822 | -
MNXR3047_i: ATP:L-homoserine O-phosphotransferase | H(+) + O-phosphonato-L-homoserine(2-) + ADP ⇌ ATP + L-homoserine zwitterion | intracellular | 2.7.1.39 | Mlg_1629 or MetaCyc_GHAX_1672_MONOMER | -
MNXR3045_i: L-homoserine:NADP+ oxidoreductase | H(+) + L-aspartate 4-semialdehyde + NADPH ⇌ L-homoserine zwitterion + NADP(+) | intracellular | 1.1.1.3 | Mlg_1822 or MetaCyc_GHAX_1866_MONOMER | -
MNXR3016_i: D-Glycerate:NADP+ 2-oxidoreductase | H(+) + 3-hydroxypyruvate + NADPH ⇌ D-glycerate + NADP(+) | intracellular | 1.1.1.79, 1.1.1.81, 1.1.1.92 | Mlg_1319 or Mlg_1400 or MetaCyc_GHAX_1354_MONOMER | -
MNXR2769_i: D-Glycerate:NAD+ 2-oxidoreductase | H(+) + NADH(2-) + 3-hydroxypyruvate ⇌ D-glycerate + NAD(+) | intracellular | 1.1.1.26, 1.1.1.29, 1.1.1.79, 1.1.1.81 | Mlg_1400 or Mlg_1319 or MetaCyc_GHAX_1438_MONOMER | -
MNXR2757_i: ATP:(R)-glycerate 2-phosphotransferase | H(+) + 2-phospho-D-glycerate + ADP ⇌ D-glycerate + ATP | intracellular | 2.7.1.165, 2.7.1.31 | MetaCyc_GHAX_1354_MONOMER | -
MNXR4184_i: 3-Phospho-D-glycerate:NAD+ 2-oxidoreductase | H(+) + NADH(2-) + 3-phospho-hydroxypyruvate ⇌ 3-phospho-D-glycerate + NAD(+) | intracellular | 1.1.1.95 | Mlg_0925 or MetaCyc_GHAX_954_MONOMER | -
MNXR4195_i: 2-Phospho-D-glycerate 2,3-phosphomutase | 3-phospho-D-glycerate ⇌ 2-phospho-D-glycerate | intracellular | 5.4.2.1, 5.4.2.4 | Mlg_1323 or MetaCyc_GHAX_2873_MONOMER or MetaCyc_GHAX_1358_MONOMER | -
MNXR2572_i: dihydrolipoylprotein:NAD+ oxidoreductase | H(+) + NADH(2-) + lipoylprotein ⇌ dihydrolipoylprotein + NAD(+) | intracellular | 1.8.1.4 | Mlg_0271 or Mlg_1181 or Mlg_2607 | -
MNXR55550_i: S-aminomethyldihydrolipoylprotein:(6S)-tetrahydrofolate aminomethyltransferase (ammonia-forming) | NH4(+) + dihydrolipoylprotein + (6R)-5,10-methylenetetrahydrofolate ⇌ (6S)-5,6,7,8-tetrahydrofolate + S(8)-aminomethyldihydrolipoylprotein | intracellular | 2.1.2.10 | Mlg_2576 or Mlg_0373 | -
MNXR55549_i: glycine:lipoylprotein oxidoreductase (decarboxylating and acceptor-aminomethylating) | CO(2) + S(8)-aminomethyldihydrolipoylprotein ⇌ glycine + lipoylprotein | intracellular | 1.4.4.2 | Mlg_2578 or Mlg_2580 | -
MNXR2619_i: 5,10-Methylenetetrahydrofolate:glycine hydroxymethyltransferase | (6R)-5,10-methylenetetrahydrofolate + H2O + glycine ⇌ L-serine + (6S)-5,6,7,8-tetrahydrofolate | intracellular | 2.1.2.1 | Mlg_0373 or Mlg_2576 or MetaCyc_GHAX_380_MONOMER | -
MNXR4486_i: O-phospho-L-serine phosphohydrolase | H2O + O-phospho-L-serine ⇌ L-serine + phosphate | intracellular | 3.1.3.2, 3.1.3.26, 3.1.3.3, 3.1.3.8 | Mlg_1629 or Mlg_2041 or MetaCyc_GHAX_2088_MONOMER | -
MNXR4812_i: L-serine ammonia-lyase | NH4(+) + pyruvate ⇌ L-serine | intracellular | 4.2.1.13, 4.3.1.15, 4.3.1.17, 4.3.1.19 | Mlg_0087 | -
MNXR58187_i: CDP-diacylglycerol:L-serine 3-phosphatidyltransferase | H(+) + CMP + 3-sn-phosphatidyl-L-serine ⇌ a CDP-diacylglycerol + L-serine | intracellular | 2.7.8.8 | Mlg_0549 | -
MNXR5139_i: L-serine hydro-lyase [adding 1-C-(indol-3-yl)glycerol 3-phosphate; L-tryptophan and glyceraldehyde-3-phosphate-forming] | H2O + D-glyceraldehyde 3-phosphate + L-tryptophan zwitterion ⇌ L-serine + (1S,2R)-1-C-(indol-3-yl)glycerol 3-phosphate(2-) | intracellular | 4.2.1.20 | Mlg_0327 or Mlg_1236 or Mlg_1237 or MetaCyc_GHAX_334_MONOMER or MetaCyc_GHAX_1268_MONOMER or MetaCyc_GHAX_1269_MONOMER | -
MNXR5465_i: L-Serine:glyoxylate aminotransferase | L-serine + glyoxylate ⇌ glycine + 3-hydroxypyruvate | intracellular | 2.6.1.45 | Mlg_0373 | -
MNXR1363_i: L-serine hydro-lyase (adding homocysteine; L-cystathionine-forming) | H2O + L-cystathionine dizwitterion ⇌ homocysteine zwitterion + L-serine | intracellular | 4.2.1.22 | MetaCyc_GHAX_1762_MONOMER | -
MNXR949_i: Trimethylaminoacetate:L-homosysteine S-methyltransferase | homocysteine zwitterion + betaine ⇌ N,N-dimethylglycine zwitterion + L-methionine zwitterion | intracellular | 2.1.1.5 | Mlg_2105 or Mlg_2132 | -
MNXR5057_i: L-threonine:NAD+ oxidoreductase | 2 H(+) + NADH(2-) + L-2-amino-3-oxobutanoate ⇌ L-threonine zwitterion + NAD(+) | intracellular | 1.1.1.103 | MetaCyc_GHAX_2184_MONOMER | -
MNXR5058_i: L-threonine ammonia-lyase (2-oxobutanoate-forming) | NH4(+) + 2-oxobutanoate ⇌ L-threonine zwitterion | intracellular | 4.3.1.19 | Mlg_0087 or MetaCyc_GHAX_87_MONOMER | -
MNXR5064_i: O-phospho-L-homoserine phosphate-lyase (adding water;L-threonine-forming) | O-phosphonato-L-homoserine(2-) + H2O ⇌ L-threonine zwitterion + phosphate | intracellular | 4.2.3.1, 4.2.99.2 | Mlg_1821 or MetaCyc_GHAX_1865_MONOMER | -
MNXR32268_i: 3-Phosphoserine:2-oxoglutarate aminotransferase | 2-oxoglutarate + O-phospho-L-serine ⇌ 3-phospho-hydroxypyruvate + L-glutamate | intracellular | 2.6.1.52 | Mlg_0924 or MetaCyc_GHAX_953_MONOMER | -
MNXR861_i: ATP:L-aspartate 4-phosphotransferase | ATP + L-aspartate(1-) ⇌ 4-phosphonato-L-aspartic acid(2-) + ADP | intracellular | 2.7.2.4 | Mlg_1480 or MetaCyc_GHAX_1520_MONOMER | -
MNXR1358_i: L-cystathionine cysteine-lyase (deaminating; 2-oxobutanoate-forming) | H2O + L-cystathionine dizwitterion ⇌ NH4(+) + 2-oxobutanoate + L-cysteine zwitterion | intracellular | 4.4.1.1 | MetaCyc_GHAX_1762_MONOMER | -
MNXR314_i: aminoacetone:oxygen oxidoreductase(deaminating) | NH4(+) + hydrogen peroxide + methylglyoxal ⇌ ammonioacetone + H2O + dioxygen | intracellular | 1.4.3.21, 1.4.3.4 | - | -
MNXR17793_i: R08050 | 2-oxoglutarate + ectoine zwitterion + dioxygen ⇌ 5-hydroxyectoine + CO(2) + succinate(2-) | intracellular | 1.14.11.- | Mlg_0392 | -

Genes: Mlg_1323, MetaCyc_GHAX_2873_MONOMER, MetaCyc_GHAX_1358_MONOMER, Mlg_0392, Mlg_1190, MetaCyc_GHAX_1221_MONOMER, Mlg_1192, MetaCyc_GHAX_1223_MONOMER, Mlg_1191, MetaCyc_GHAX_1222_MONOMER, Mlg_0925, MetaCyc_GHAX_954_MONOMER, Mlg_1400, Mlg_1319, MetaCyc_GHAX_1438_MONOMER, Mlg_1480, MetaCyc_GHAX_1520_MONOMER, Mlg_0924, MetaCyc_GHAX_953_MONOMER, Mlg_1629, Mlg_2041, MetaCyc_GHAX_2088_MONOMER, Mlg_0373, Mlg_2576, MetaCyc_GHAX_380_MONOMER, Mlg_0087, MetaCyc_GHAX_87_MONOMER, Mlg_1821, MetaCyc_GHAX_1865_MONOMER, Mlg_1231, MetaCyc_GHAX_1263_MONOMER, MetaCyc_GHAX_1672_MONOMER, Mlg_2578, Mlg_2580, Mlg_1822, MetaCyc_GHAX_1866_MONOMER, MetaCyc_GHAX_1354_MONOMER, Mlg_0271, Mlg_1181, Mlg_2607, Mlg_0549, Mlg_0327, Mlg_1236, Mlg_1237, MetaCyc_GHAX_334_MONOMER, MetaCyc_GHAX_1268_MONOMER, MetaCyc_GHAX_1269_MONOMER, Mlg_2105, Mlg_2132, MetaCyc_GHAX_1762_MONOMER, MetaCyc_GHAX_2184_MONOMER